Pathway: 2-Oxocarboxylic acid metabolism - Oxalobacter formigenes
KEGG pathway ofo01210
Organism: Oxalobacter formigenes (Prokaryotes > Bacteria > Betaproteobacteria > Oxalobacter)
The steps and any description are KEGG's general ones. This genome's genes are matched to them by orthology.
Class: Pathway map

2-Oxocarboxylic acids, also called 2-oxo acids and alpha-keto acids, are the most elementary set of metabolites that includes pyruvate (2-oxopropanoate), 2-oxobutanoate, oxaloacetate (2-oxosuccinate) and 2-oxoglutarate. This diagram illustrates the architecture of chain extension and modification reaction modules for 2-oxocarboxylic acids. The chain extension module RM001 is a tricarboxylic pathway where acetyl-CoA derived carbon is used to extend the chain length by one. The chain modification modules RM002 (including RM032) and RM033, together with a reductive amination step (RC00006 or RC00036), generate basic and branched-chain amino acids, respectively. The modification module RM030 is used in the biosynthesis of glucosinolates, a class of plant secondary metabolites, for conversion to oxime followed by addition of thio-glucose moiety. Furthermore, the chain extension from 2-oxoadipate to 2-oxosuberate is followed by coenzyme B biosynthesis in methonogenic archaea.

Valine/isoleucine biosynthesis, pyruvate => valine / 2-oxobutanoate => isoleucine (module M00019, complete in this genome)
1. Pyruvate => (S)-2-Acetolactate. (S)-2-Acetolactate + CO2 <=> 2 Pyruvate (R00226, EC 2.2.1.6). Catalysed by acetolactate synthase I/II/III large subunit: ilvI (BRW83_2266); acetolactate synthase I/III small subunit: ilvH (BRW83_2267).
2. (S)-2-Acetolactate <=> 3-Hydroxy-3-methyl-2-oxobutanoic acid (R05071, EC 1.1.1.86). Catalysed by ketol-acid reductoisomerase: ilvC (BRW83_2268).
3. 3-Hydroxy-3-methyl-2-oxobutanoic acid => (R)-2,3-Dihydroxy-3-methylbutanoate. (R)-2,3-Dihydroxy-3-methylbutanoate + NADP+ <=> 3-Hydroxy-3-methyl-2-oxobutanoic acid + NADPH + H+ (R04440, EC 1.1.1.86). Catalysed by ketol-acid reductoisomerase: ilvC.
  Alternative to steps 2-3: (S)-2-Acetolactate => (R)-2,3-Dihydroxy-3-methylbutanoate. (R)-2,3-Dihydroxy-3-methylbutanoate + NADP+ <=> (S)-2-Acetolactate + NADPH + H+ (R04439, EC 1.1.1.86). Catalysed by ketol-acid reductoisomerase: ilvC.
4. (R)-2,3-Dihydroxy-3-methylbutanoate => 3-Methyl-2-oxobutanoic acid. (R)-2,3-Dihydroxy-3-methylbutanoate <=> 3-Methyl-2-oxobutanoic acid + H2O (R04441, EC 4.2.1.9). Catalysed by dihydroxy-acid dehydratase: ilvD (BRW83_0033).
5. 3-Methyl-2-oxobutanoic acid <=> L-Valine. L-Valine + 2-Oxoglutarate <=> 3-Methyl-2-oxobutanoic acid + L-Glutamate (R01214, EC 2.6.1.42). Catalysed by branched-chain amino acid aminotransferase: ilvE (BRW83_0931).
6. New starting compound: 2-Oxobutanoate => (S)-2-Aceto-2-hydroxybutanoate. Pyruvate + 2-Oxobutanoate <=> (S)-2-Aceto-2-hydroxybutanoate + CO2 (R08648, EC 2.2.1.6). Catalysed by acetolactate synthase I/II/III large subunit: ilvI; acetolactate synthase I/III small subunit: ilvH.
7. (S)-2-Aceto-2-hydroxybutanoate <=> (R)-3-Hydroxy-3-methyl-2-oxopentanoate (R05069, EC 1.1.1.86). Catalysed by ketol-acid reductoisomerase: ilvC.
8. (R)-3-Hydroxy-3-methyl-2-oxopentanoate => (R)-2,3-Dihydroxy-3-methylpentanoate. (R)-2,3-Dihydroxy-3-methylpentanoate + NADP+ <=> (R)-3-Hydroxy-3-methyl-2-oxopentanoate + NADPH + H+ (R05068, EC 1.1.1.86). Catalysed by ketol-acid reductoisomerase: ilvC.
9. (R)-2,3-Dihydroxy-3-methylpentanoate => (S)-3-Methyl-2-oxopentanoic acid. (R)-2,3-Dihydroxy-3-methylpentanoate <=> (S)-3-Methyl-2-oxopentanoic acid + H2O (R05070, EC 4.2.1.9). Catalysed by dihydroxy-acid dehydratase: ilvD.
10. (S)-3-Methyl-2-oxopentanoic acid <=> L-Isoleucine. L-Isoleucine + 2-Oxoglutarate <=> (S)-3-Methyl-2-oxopentanoic acid + L-Glutamate (R02199, EC 2.6.1.42). Catalysed by branched-chain amino acid aminotransferase: ilvE.

Citrate cycle, first carbon oxidation, oxaloacetate => 2-oxoglutarate (module M00010, complete in this genome)
1. Oxaloacetate + Acetyl-CoA => Citrate. Citrate + CoA <=> Acetyl-CoA + H2O + Oxaloacetate (R00351, EC 2.3.3.1). Catalysed by citrate synthase: gltA (BRW83_1796).
2. Citrate => Isocitrate. Citrate <=> cis-Aconitate + H2O (R01325, EC 4.2.1.3). Catalysed by aconitate hydratase A / 2-methylisocitrate dehydratase: acn (BRW83_2112). Then: Isocitrate <=> cis-Aconitate + H2O (R01900, EC 4.2.1.3). Catalysed by aconitate hydratase A / 2-methylisocitrate dehydratase: acn. Alternatively: Citrate <=> Isocitrate (R01324, EC 4.2.1.3). Catalysed by aconitate hydratase A / 2-methylisocitrate dehydratase: acn.
3. Isocitrate => 2-Oxoglutarate. Isocitrate + NADP+ <=> Oxalosuccinate + NADPH + H+ (R01899, EC 1.1.1.42). Catalysed by isocitrate dehydrogenase: icd (BRW83_0238). Then: Oxalosuccinate <=> 2-Oxoglutarate + CO2 (R00268, EC 1.1.1.42). Catalysed by isocitrate dehydrogenase: icd. Alternatively: Isocitrate + NADP+ <=> 2-Oxoglutarate + CO2 + NADPH + H+ (R00267, EC 1.1.1.42). Catalysed by isocitrate dehydrogenase: icd.

Leucine biosynthesis, 2-oxoisovalerate => 2-oxoisocaproate (module M00432, complete in this genome)
1. 3-Methyl-2-oxobutanoic acid + Acetyl-CoA => alpha-Isopropylmalate. alpha-Isopropylmalate + CoA <=> Acetyl-CoA + 3-Methyl-2-oxobutanoic acid + H2O (R01213, EC 2.3.3.13). Catalysed by 2-isopropylmalate synthase: leuA (BRW83_2178).
2. alpha-Isopropylmalate => (2R,3S)-3-Isopropylmalate. alpha-Isopropylmalate <=> 2-Isopropylmaleate + H2O (R03968, EC 4.2.1.33). Catalysed by 3-isopropylmalate/(R)-2-methylmalate dehydratase large subunit: leuC (BRW83_0753); 3-isopropylmalate/(R)-2-methylmalate dehydratase small subunit: leuD1 (BRW83_0755). Then: (2R,3S)-3-Isopropylmalate <=> 2-Isopropylmaleate + H2O (R04001, EC 4.2.1.33). Catalysed by 3-isopropylmalate/(R)-2-methylmalate dehydratase large subunit: leuC; 3-isopropylmalate/(R)-2-methylmalate dehydratase small subunit: leuD1.
3. (2R,3S)-3-Isopropylmalate => 4-Methyl-2-oxopentanoate. (2R,3S)-3-Isopropylmalate + NAD+ <=> (2S)-2-Isopropyl-3-oxosuccinate + NADH + H+ (R04426, EC 1.1.1.85). Catalysed by 3-isopropylmalate dehydrogenase: leuB (BRW83_0756). Then: 4-Methyl-2-oxopentanoate + CO2 <=> (2S)-2-Isopropyl-3-oxosuccinate (R01652). Non-enzymatic.

Ornithine biosynthesis, glutamate => ornithine (module M00028, partly present)
1. L-Glutamate => N-Acetyl-L-glutamate. Acetyl-CoA + L-Glutamate <=> CoA + N-Acetyl-L-glutamate (R00259, EC 2.3.1.1). Catalysed by glutamate N-acetyltransferase / amino-acid N-acetyltransferase: argJ (BRW83_0451); amino-acid N-acetyltransferase: argA (BRW83_2186).
2. N-Acetyl-L-glutamate => N-Acetyl-L-glutamate 5-phosphate. ATP + N-Acetyl-L-glutamate <=> ADP + N-Acetyl-L-glutamate 5-phosphate (R02649, EC 2.7.2.8). Catalysed by acetylglutamate kinase: argB (BRW83_0266).
3. N-Acetyl-L-glutamate 5-phosphate => N-Acetyl-L-glutamate 5-semialdehyde. N-Acetyl-L-glutamate 5-semialdehyde + Orthophosphate + NADP+ <=> N-Acetyl-L-glutamate 5-phosphate + NADPH + H+ (R03443, EC 1.2.1.38). Catalysed by N-acetyl-gamma-glutamyl-phosphate reductase: argC (BRW83_2250).
4. N-Acetyl-L-glutamate 5-semialdehyde => N-Acetylornithine. Reaction R02283. No gene is listed for this step.
5. N-Acetylornithine => L-Ornithine. N-Acetylornithine + L-Glutamate <=> L-Ornithine + N-Acetyl-L-glutamate (R02282, EC 2.3.1.35). Catalysed by glutamate N-acetyltransferase / amino-acid N-acetyltransferase: argJ.

Isoleucine biosynthesis, pyruvate => 2-oxobutanoate (module M00535, partly present)
1. Pyruvate => (R)-2-Methylmalate. Reaction R07399. No gene is listed for this step.
2. (R)-2-Methylmalate => 2-Methylmaleate. (R)-2-Methylmalate <=> 2-Methylmaleate + H2O (R03896, EC 4.2.1.35). Catalysed by 3-isopropylmalate/(R)-2-methylmalate dehydratase large subunit: leuC; 3-isopropylmalate/(R)-2-methylmalate dehydratase small subunit: leuD1.
3. 2-Methylmaleate => D-erythro-3-Methylmalate. 2-Methylmaleate + H2O <=> D-erythro-3-Methylmalate (R03898, EC 4.2.1.35). Catalysed by 3-isopropylmalate/(R)-2-methylmalate dehydratase large subunit: leuC; 3-isopropylmalate/(R)-2-methylmalate dehydratase small subunit: leuD1.
4. D-erythro-3-Methylmalate => 2-Oxobutanoate. 2-Oxobutanoate + CO2 + NADH + H+ <=> D-erythro-3-Methylmalate + NAD+ (R00994, EC 1.1.1.85). Catalysed by 3-isopropylmalate dehydrogenase: leuB.

Further reactions
  L-Aspartate => 4-Phospho-L-aspartate. ATP + L-Aspartate <=> ADP + 4-Phospho-L-aspartate (R00480, EC 2.7.2.4). Catalysed by aspartate kinase: BRW83_2154.
  4-Phospho-L-aspartate => L-Aspartate 4-semialdehyde. L-Aspartate 4-semialdehyde + Orthophosphate + NADP+ <=> 4-Phospho-L-aspartate + NADPH + H+ (R02291, EC 1.2.1.11). Catalysed by aspartate-semialdehyde dehydrogenase: asd (BRW83_0757).
  2-Oxoglutarate <=> L-Glutamate. L-Alanine + 2-Oxoglutarate <=> Pyruvate + L-Glutamate (R00258, EC 2.6.1.2). Catalysed by alanine-synthesizing transaminase: alaA (BRW83_1039).
  2-Oxoglutarate => Succinyl-CoA. 2-Oxoglutarate + CoA + NAD+ <=> Succinyl-CoA + CO2 + NADH + H+ (R08549, EC 1.2.1.105). Catalysed by 2-oxoglutarate dehydrogenase E1 component: sucA (BRW83_1793); dihydrolipoyl dehydrogenase: lpdA (BRW83_0482), lpd (BRW83_1791); 2-oxoglutarate dehydrogenase E2 component (dihydrolipoamide succinyltransferase): sucB (BRW83_1792).
  2-Oxoadipate => Glutaryl-CoA. 2-Oxoadipate + CoA + NAD+ <=> Glutaryl-CoA + CO2 + NADH + H+ (R01933, EC 1.2.1.-). Catalysed by dihydrolipoyl dehydrogenase: lpdA, lpd; 2-oxoglutarate dehydrogenase E2 component (dihydrolipoamide succinyltransferase): sucB.
  2-Oxoadipate <=> L-2-Aminoadipate. L-2-Aminoadipate + 2-Oxoglutarate <=> 2-Oxoadipate + L-Glutamate (R01939, EC 2.6.1.39). Catalysed by 2-aminoadipate transaminase: lysN (BRW83_0930).
  Pyruvate => Acetyl-CoA. Pyruvate + CoA + NAD+ <=> Acetyl-CoA + CO2 + NADH + H+ (R00209, EC 1.2.1.104). Catalysed by pyruvate dehydrogenase E1 component: aceE (BRW83_0480); dihydrolipoyl dehydrogenase: lpdA, lpd; pyruvate dehydrogenase E2 component (dihydrolipoyllysine-residue acetyltransferase): BRW83_0481.
  3-Methyl-2-oxobutanoic acid => 2-Methylpropanoyl-CoA. 3-Methyl-2-oxobutanoic acid + CoA + NAD+ <=> 2-Methylpropanoyl-CoA + CO2 + NADH + H+ (R01210, EC 1.2.1.25). Catalysed by dihydrolipoyl dehydrogenase: lpdA, lpd.
  2-Oxobutanoate <=> (S)-2-Aminobutanoate. (S)-2-Aminobutanoate + 2-Oxoglutarate <=> 2-Oxobutanoate + L-Glutamate (R10991, EC 2.6.1.42). Catalysed by branched-chain amino acid aminotransferase: ilvE.
  (S)-3-Methyl-2-oxopentanoic acid => (S)-2-Methylbutanoyl-CoA. (S)-3-Methyl-2-oxopentanoic acid + CoA + NAD+ <=> (S)-2-Methylbutanoyl-CoA + CO2 + NADH + H+ (R03171, EC 1.2.1.25). Catalysed by dihydrolipoyl dehydrogenase: lpdA, lpd.
  alpha-Isopropylmalate => (2R,3S)-3-Isopropylmalate. (2R,3S)-3-Isopropylmalate <=> alpha-Isopropylmalate (R10170, EC 4.2.1.33). Catalysed by 3-isopropylmalate/(R)-2-methylmalate dehydratase large subunit: leuC; 3-isopropylmalate/(R)-2-methylmalate dehydratase small subunit: leuD1.
  (2R,3S)-3-Isopropylmalate => 4-Methyl-2-oxopentanoate. (2R,3S)-3-Isopropylmalate + NAD+ <=> 4-Methyl-2-oxopentanoate + CO2 + NADH + H+ (R10052, EC 1.1.1.85). Catalysed by 3-isopropylmalate dehydrogenase: leuB.
  4-Methyl-2-oxopentanoate <=> L-Leucine. L-Leucine + 2-Oxoglutarate <=> 4-Methyl-2-oxopentanoate + L-Glutamate (R01090, EC 2.6.1.42). Catalysed by branched-chain amino acid aminotransferase: ilvE.
  4-Methyl-2-oxopentanoate => 3-Methylbutanoyl-CoA. 4-Methyl-2-oxopentanoate + CoA + NAD+ <=> 3-Methylbutanoyl-CoA + CO2 + NADH + H+ (R01651, EC 1.2.1.25). Catalysed by dihydrolipoyl dehydrogenase: lpdA, lpd.
  L-Alanine <=> Pyruvate. L-Alanine + Glyoxylate <=> Pyruvate + Glycine (R00369, EC 2.6.1.44, 2.6.1.-). Catalysed by alanine-glyoxylate transaminase / serine-glyoxylate transaminase / serine-pyruvate transaminase: pucG_1 (BRW83_0220), pucG_2 (BRW83_0558); 2-aminoadipate transaminase: lysN.
  2-(2'-Methylthio)ethylmalic acid <=> 3-(2'-Methylthio)ethylmalic acid (R08620, EC 4.2.1.170). Catalysed by 3-isopropylmalate/(R)-2-methylmalate dehydratase large subunit: leuC.
  Links 2-Oxo-5-methylthiopentanoic acid and Homomethionine. 2-Oxo-5-methylthiopentanoic acid + L-Amino acid <=> Homomethionine + 2-Oxo acid (R08622, EC 2.6.1.-). Catalysed by branched-chain amino acid aminotransferase: ilvE.
  2-(3'-Methylthio)propylmalic acid <=> 3-(3'-Methylthio)propylmalic acid (R08624, EC 4.2.1.170). Catalysed by 3-isopropylmalate/(R)-2-methylmalate dehydratase large subunit: leuC.
  Links 2-Oxo-6-methylthiohexanoic acid and Dihomomethionine. 2-Oxo-6-methylthiohexanoic acid + L-Amino acid <=> Dihomomethionine + 2-Oxo acid (R08626, EC 2.6.1.-). Catalysed by branched-chain amino acid aminotransferase: ilvE.
  2-(4'-Methylthio)butylmalic acid <=> 3-(4'-Methylthio)butylmalic acid (R08628, EC 4.2.1.170). Catalysed by 3-isopropylmalate/(R)-2-methylmalate dehydratase large subunit: leuC.
  2-(5'-Methylthio)pentylmalic acid <=> 3-(5'-Methylthio)pentylmalic acid (R08634, EC 4.2.1.170). Catalysed by 3-isopropylmalate/(R)-2-methylmalate dehydratase large subunit: leuC.
  2-(6'-Methylthio)hexylmalic acid <=> 3-(6'-Methylthio)hexylmalic acid (R08641, EC 4.2.1.170). Catalysed by 3-isopropylmalate/(R)-2-methylmalate dehydratase large subunit: leuC.
  2-(7'-Methylthio)heptylmalic acid <=> 3-(7'-Methylthio)heptylmalic acid (R08645, EC 4.2.1.170). Catalysed by 3-isopropylmalate/(R)-2-methylmalate dehydratase large subunit: leuC.

Modules complete in this genome
  Valine/isoleucine biosynthesis, pyruvate => valine / 2-oxobutanoate => isoleucine (M00019)
  Citrate cycle, first carbon oxidation, oxaloacetate => 2-oxoglutarate (M00010)
  Leucine biosynthesis, 2-oxoisovalerate => 2-oxoisocaproate (M00432)
  Pyruvate oxidation, pyruvate => acetyl-CoA (M00307)
